Oxidative phosphorylation - Ectopseudomonas mendocina NK-01
KEGG pathway pmk00190
Organism: Ectopseudomonas mendocina NK-01 (Prokaryotes > Bacteria > other Gammaproteobacteria > Ectopseudomonas)
Projected from a reference pathway through KEGG orthologs, so not all of it need apply to this organism.
Class: Metabolism > Energy metabolism

Reactions
* Succinate + Quinone => Fumarate + Hydroquinone. Quinone + Succinate <=> Hydroquinone + Fumarate (R02164, EC 1.3.5.1). Catalysed by succinate dehydrogenase flavoprotein subunit: MDS_2258; succinate dehydrogenase iron-sulfur subunit: MDS_2259; succinate dehydrogenase cytochrome b subunit: MDS_2256; succinate dehydrogenase membrane anchor subunit: MDS_2257.
* Ubiquinone + NADH + H+ => Ubiquinol + NAD+. Ubiquinone + NADH + H+ + 4 H+ <=> Ubiquinol + NAD+ + 4 H+ (R11945, EC 7.1.1.2). Catalysed by NADH-quinone oxidoreductase subunit A: MDS_2357; NADH-quinone oxidoreductase subunit B: MDS_2356; NADH-quinone oxidoreductase subunit E: MDS_2354; NADH-quinone oxidoreductase subunit F: MDS_2353; NADH-quinone oxidoreductase subunit G: MDS_2352; NADH-quinone oxidoreductase subunit H: MDS_2351; NADH-quinone oxidoreductase subunit I: MDS_2350; NADH-quinone oxidoreductase subunit J: MDS_2349; NADH-quinone oxidoreductase subunit K: MDS_2348; NADH-quinone oxidoreductase subunit L: MDS_2347; NADH-quinone oxidoreductase subunit M: MDS_2346; NADH-quinone oxidoreductase subunit N: MDS_2345; NADH-quinone oxidoreductase subunit C/D: MDS_2355.

Other genes on the map
* MDS_2526: FAD-dependent pyridine nucleotide-disulfide oxidoreductase [K03885; EC 1.6.5.9]
* MDS_0877: FAD-dependent pyridine nucleotide-disulfide oxidoreductase [K03885; EC 1.6.5.9]
* MDS_0991: ubiquinol-cytochrome c reductase, iron-sulfur subunit [K00411; EC 7.1.1.8]
* MDS_0992: cytochrome b/b6 domain-containing protein [K00412]
* MDS_0993: cytochrome c1-like protein [K00413]
* MDS_0166: protoheme IX farnesyltransferase [K02257; EC 2.5.1.141]
* MDS_1579: protoheme IX farnesyltransferase [K02257; EC 2.5.1.141]
* MDS_1578: cytochrome o ubiquinol oxidase subunit IV [K02300]
* MDS_0161: cytochrome c oxidase, subunit III [K02276; EC 7.1.1.9]
* MDS_0159: cytochrome-c oxidase [K02274; EC 7.1.1.9]
* MDS_2465: cytochrome-c oxidase [K15408; EC 7.1.1.9]
* MDS_0158: cytochrome c oxidase, subunit II [K02275; EC 7.1.1.9]
* MDS_2466: cytochrome c, monohem [K02275; EC 7.1.1.9]
* MDS_0160: cytochrome c oxidase assembly protein [K02258]
* MDS_0165: cytochrome oxidase assembly [K02259; EC 1.17.99.9]
* MDS_1127: cbb3-type cytochrome c oxidase subunit I [K00404; EC 7.1.1.9]
* MDS_2102: cbb3-type cytochrome c oxidase subunit I [K00404; EC 7.1.1.9]
* MDS_2106: cytochrome c oxidase, cbb3-type, subunit I [K00404; EC 7.1.1.9]
* MDS_3379: cbb3-type cytochrome c oxidase subunit I [K00404; EC 7.1.1.9]
* MDS_2101: cbb3-type cytochrome c oxidase subunit II [K00405]
* MDS_2105: cbb3-type cytochrome c oxidase subunit II [K00405]
* MDS_2100: Cbb3-type cytochrome oxidase component [K00407]
* MDS_2104: Cbb3-type cytochrome oxidase component [K00407]
* MDS_2099: cytochrome c oxidase, cbb3-type, subunit III [K00406]
* MDS_2103: cytochrome c oxidase, cbb3-type, subunit III [K00406]
* MDS_1577: cytochrome o ubiquinol oxidase subunit III [K02299]
* MDS_1576: cytochrome o ubiquinol oxidase subunit I [K02298; EC 7.1.1.3]
* MDS_1575: putative cytochrome o ubiquinol oxidase subunit II [K02297; EC 7.1.1.3]
* MDS_0850: cytochrome bd ubiquinol oxidase, subunit I [K00425; EC 7.1.1.7]
* MDS_0851: cytochrome d ubiquinol oxidase, subunit II [K00426; EC 7.1.1.7]
* MDS_0137: cytochrome c-551 precursor [K08738]
* MDS_4944: F0F1 ATP synthase subunit alpha [K02111; EC 7.1.2.2, 7.2.2.1]
* MDS_4942: F0F1 ATP synthase subunit beta [K02112; EC 7.1.2.2, 7.2.2.1]
* MDS_4943: F0F1 ATP synthase subunit gamma [K02115]
* MDS_4945: F0F1 ATP synthase subunit delta [K02113]
* MDS_4941: F0F1 ATP synthase subunit epsilon [K02114]
* MDS_4948: F0F1 ATP synthase subunit A [K02108]
* MDS_4946: ATP synthase F0, B subunit [K02109]
* MDS_4947: F0F1 ATP synthase subunit C [K02110]
* MDS_1283: putative inorganic pyrophosphatase [K01507; EC 3.6.1.1]
* MDS_4134: inorganic pyrophosphatase [K01507; EC 3.6.1.1]
* MDS_0360: polyphosphate kinase [K00937; EC 2.7.4.1]

Compounds on the reference map, across all species
H2O; ATP; NAD+; NADH; Oxygen; ADP; Orthophosphate; Diphosphate; Succinate; H+; Fumarate; Triphosphate

Modules complete in this genome
* Cytochrome c oxidase, cbb3-type (M00156)
* NADH:quinone oxidoreductase, prokaryotes (M00144)
* Succinate dehydrogenase, prokaryotes (M00149)
* Cytochrome bc1 complex respiratory unit (M00151)
* Cytochrome c oxidase, prokaryotes (M00155)
* Cytochrome o ubiquinol oxidase (M00417)
* F-type ATPase, prokaryotes and chloroplasts (M00157)
